One subsystem of SRR9206088.asm1 (Gibbons-Lab/2021_microbiome_course_data), a genome-scale metabolic model of an organism or community that the file does not name: 3 reactions and 4 genes.
The model file names no subsystems; reactions are grouped by the subsystem or pathway that their identifiers have in BiGG, VMH, KEGG or MetaCyc, so a group may be only a fragment of its pathway.

1. Phosphoribosylamine---glycine ligase, EC 6.3.4.13
   ATP + Glycine + 5-Phospho-beta-D-ribosylamine ⇌ ADP + N1-(5-Phospho-D-ribosyl)glycinamide + H+ + Phosphate  (cytosol)
   Genes: k141_10_14
   KEGG R04144; MetaNetX MNXR103139

2. Phosphoribosylformylglycinamidine cyclo-ligase, EC 6.3.3.1
   ATP + 2-(Formamido)-N1-(5-phospho-D-ribosyl)acetamidine → ADP + 5-amino-1-(5-phospho-D-ribosyl)imidazole + Phosphate + H+  (cytosol)
   Genes: k141_10_17
   Rhea 23032, 23033; MetaNetX MNXR138720

3. Phosphoribosylaminoimidazole carboxylase  ATP dependent
   5-amino-1-(5-phospho-D-ribosyl)imidazole + ATP + CO2 + H2O → 5-amino-1-(5-phospho-D-ribosyl)imidazole-4-carboxylate + ADP + 2 H+ + Phosphate  (cytosol)
   Genes: k141_10_21 and k141_10_22
   MetaNetX MNXR95643

Genes: k141_10_21, k141_10_22, k141_10_14, k141_10_17

Subsystem: Purine metabolism (De novo)